One subsystem of AGORA2 Acinetobacter baumannii AB405E4, a genome-scale metabolic model of Acinetobacter baumannii AB405E4, version 2.01: 12 reactions and 10 genes.

- N6-(1,2-Dicarboxyethyl)-AMP ⇌ AMP + Fumarate in the cytosol. adenylsuccinate lyase (EC 4.3.2.2), encoded by B822_RS0100755.
- (S)-2-[5-Amino-1-(5-phospho-D-ribosyl)imidazole-4-carboxamido]succinate ⇌ 5-Amino-1-(5-Phospho-D-ribosyl)imidazole-4-carboxamide + Fumarate in the cytosol. adenylosuccinate lyase (EC 4.3.2.2), encoded by B822_RS0100755.
- 10-Formyltetrahydrofolate + 5-Amino-1-(5-Phospho-D-ribosyl)imidazole-4-carboxamide ⇌ 5-Formamido-1-(5-phospho-D-ribosyl)imidazole-4-carboxamide + 5,6,7,8-Tetrahydrofolate in the cytosol. Phosphoribosylaminoimidazolecarboxamide Formyltransferase (EC 2.1.2.3), encoded by 1222033.3.274_12.peg.
- Water + IMP ⇌ 5-Formamido-1-(5-phospho-D-ribosyl)imidazole-4-carboxamide in the cytosol. IMP Cyclohydrolase (EC 2.1.2.3, 3.5.4.10), encoded by 1222033.3.274_12.peg.
- L-glutamine + Water + 5-Phospho-alpha-D-ribose 1-diphosphate → L-glutamate + Diphosphate + 5-Phospho-beta-D-ribosylamine in the cytosol. Glutamine Phosphoribosyldiphosphate Amidotransferase (EC 2.4.2.14), encoded by 1222033.3.560.peg.
- ATP + Glycine + 5-Phospho-beta-D-ribosylamine → ADP + N1-(5-Phospho-D-ribosyl)glycinamide + proton + hydrogenphosphate in the cytosol. phosphoribosylglycinamide synthetase (EC 6.3.4.13), encoded by 1222033.3.273.peg.
- 10-Formyltetrahydrofolate + N1-(5-Phospho-D-ribosyl)glycinamide → N2-Formyl-N1-(5-phospho-D-ribosyl)glycinamide + proton + 5,6,7,8-Tetrahydrofolate in the cytosol. phosphoribosylglycinamide formyltransferase, irreversible (EC 2.1.2.2), encoded by 1222033.3.1319_3.peg.
- ATP + N2-Formyl-N1-(5-phospho-D-ribosyl)glycinamide + L-glutamine + Water → ADP + 2-(Formamido)-N1-(5-phospho-D-ribosyl)acetamidine + L-glutamate + proton + hydrogenphosphate in the cytosol. Phosphoribosylformylglycinamidine Synthase (EC 6.3.5.3), encoded by 1222033.3.1297_5_6.peg or 1222033.3.1297_5_6.peg.
- ATP + 2-(Formamido)-N1-(5-phospho-D-ribosyl)acetamidine → ADP + 5-amino-1-(5-phospho-D-ribosyl)imidazole + 2 proton + hydrogenphosphate in the cytosol. phosphoribosylaminoimidazole synthase (EC 6.3.3.1), encoded by 1222033.3.1318_8.peg.
- 5-amino-1-(5-phospho-D-ribosyl)imidazole + ATP + Bicarbonate → 5-amino-1-(5-phospho-D-ribosyl)imidazole-4-carboxylate + ADP + proton + hydrogenphosphate in the cytosol. Phosphoribosylaminoimidazole carboxylase (EC 4.1.1.21), encoded by 1222033.3.3392_9.peg.
- 5-amino-1-(5-phospho-D-ribosyl)imidazole-4-carboxylate + L-aspartate + ATP → (S)-2-[5-Amino-1-(5-phospho-D-ribosyl)imidazole-4-carboxamido]succinate + ADP + proton + hydrogenphosphate in the cytosol. phosphoribosylaminoimidazolesuccinocarboxamide synthase (EC 6.3.2.6), encoded by 1222033.3.2071_10.peg.
- ATP + Formate + N1-(5-Phospho-D-ribosyl)glycinamide → ADP + N2-Formyl-N1-(5-phospho-D-ribosyl)glycinamide + proton + hydrogenphosphate in the cytosol. GAR transformylase-T (EC 2.1.2.-), encoded by B822_RS0103925.

Subsystem: Purine synthesis